One subsystem of Gut microbiome atlas model msp_0250, a genome-scale metabolic model of [Ruminococcus] lactaris (metagenomic species pangenome msp_0250): 8 reactions.
The model file names no subsystems; reactions are grouped by the subsystem or pathway that their identifiers have in BiGG, VMH, KEGG or MetaCyc, so a group may be only a fragment of its pathway.

1. N-Formylanthranilate amidohydrolase, EC 3.5.1.9
   H2O + Formylanthranilate <-> Formate + H+ + Anthranilate  (cytosol)

2. N-Formyl-L-kynurenine amidohydrolase, EC 3.5.1.9
   H2O + N-Formylkynurenine <-> Formate + H+ + L-Kynurenine  (cytosol)

3. Aryl-formylamine amidohydrolase, EC 3.5.1.9
   H2O + 5-Hydroxy-N-formylkynurenine <-> Formate + H+ + 5-Hydroxykynurenine  (cytosol)

4. L-Kynurenine:2-oxoglutarate aminotransferase, EC 2.6.1.7
   2-Oxoglutarate + L-Kynurenine <-> L-Glutamate + 4-(2-Aminophenyl)-2,4-dioxobutanoate  (cytosol)

5. 3-Hydroxy-L-kynurenine:2-oxoglutarate aminotransferase, EC 2.6.1.7
   2-Oxoglutarate + 3-Hydroxy-L-kynurenine <-> L-Glutamate + 4-(2-Amino-3-hydroxyphenyl)-2,4-dioxobutanoate  (cytosol)

6. Indole-3-acetaldehyde:NAD+ oxidoreductase, EC 1.2.1.3
   H2O + NAD + Indoleacetaldehyde -> NADH + 2 H+ + Indoleacetate  (cytosol)

7. Indole-3-acetamide amidohydrolase, EC 3.5.1.4
   H2O + Indole-3-acetamide -> NH3 + Indoleacetate  (cytosol)

8. 5-Hydroxyindoleacetaldehyde:NAD+ oxidoreductase, EC 1.2.1.3
   H2O + NAD + 5-Hydroxyindoleacetaldehyde -> NADH + 2 H+ + 5-Hydroxyindoleacetate  (cytosol)

Subsystem: Tryptophan metabolism